Organism: Escherichia coli
Category: Metabolic

Description:
The biosynthesis of cardiolipin (CL) in bacteria begins in the cytoplasm. Dihydroxyacetone phosphate is reduced by glycerol-3-phosphate dehydrogenase to form glycerol 3-phosphate, using NADH as a cofactor. Glycerol 3-phosphate then reacts with an acyl-CoA via glycerol-3-phosphate acyltransferase, producing 1-acyl-sn-glycerol-3-phosphate (lysophosphatidic acid, LysoPA). The resulting LysoPA undergoes acylation by 1-acylglycerol-3-phosphate O-acyltransferase, forming phosphatidic acid (PA). PA reacts with cytidine triphosphate (CTP) in a reaction catalyzed by phosphatidate cytidylyltransferase, yielding CDP-diacylglycerol (CDP-DG). CDP-DG is converted to phosphatidylglycerophosphate (PGP) by CDP-diacylglycerol–glycerol-3-phosphate 3-phosphatidyltransferase, and PGP is then dephosphorylated by phosphatidylglycerophosphatase to produce phosphatidylglycerol (PG). CL is formed when PG reacts with another CDP-DG molecule under the action of cardiolipin synthase, producing CL and releasing cytidine monophosphate. Bacterial cardiolipin remodeling begins with the removal of an acyl chain from CL by a cardiolipin-specific phospholipase, producing 1-monolysocardiolipin (MLCL). The acyl chain is then reintroduced by a lysophosphatidylcholine acyltransferase (or similar bacterial acyltransferase), transferring an acyl group from a phospholipid donor (e.g., phosphatidylcholine) to MLCL, regenerating mature cardiolipin.

Genes in the diagram:
gpsA, plsB, plsC, R8G00_29405, pssA, pgpB, pgpA, ybhO, cls, BCB93_002831, HJ982_004663

Metabolites:
Capric acid; CDP-DG(10:0/18:1(11Z)); Coenzyme A; Cytidine monophosphate; Cytidine triphosphate; Dihydroxyacetone phosphate; Glycerol 3-phosphate; Hydrogen Ion; LysoPA(10:0/0:0); LysoPC(18:0/0:0); MLCL(0:0/10:0/18:1(11Z)/28:1(9Z)); NAD; NADH; PA(10:0/18:1(11Z)); PC(18:0/18:1(11Z)); PG(10:0/18:1(11Z)); PGP(10:0/10:0); Phosphate; Pyrophosphate; Water

Pathway: Cardiolipin Biosynthesis via MLCL(0:0/10:0/18:1(11Z)/28:1(9Z)) (PW762215)